Valine, leucine and isoleucine degradation in Enterococcus faecium NRRL B-2354
Subsystem of Path2Models BMID000000142790, a genome-scale metabolic model of Enterococcus faecium NRRL B-2354. It holds 11 reactions and 7 genes.
The model assigns no subsystems; reactions are grouped by the KEGG pathway of their KEGG reaction, so a group may be only a fragment of its pathway. Arrows are two-way because the pipeline did not curate directions.

reaction | equation | compartment | EC | gene rule | PMID
acetyl-CoA:acetoacetyl-CoA C-acetyltransferase (thioester-hydrolysing, carboxymethyl-forming) | H(+) + CoA + (3S)-3-hydroxy-3-methylglutaryl-CoA(5-) ⇌ acetoacetyl-CoA(4-) + H2O + acetyl-CoA(4-) | intracellular | 2.3.3.10, 4.1.3.5 | M7W_1578 | -
L-Isoleucine:oxygen oxidoreductase (deaminating) | H2O + L-isoleucine zwitterion + dioxygen ⇌ NH4(+) + hydrogen peroxide + (S)-3-methyl-2-oxovalerate | intracellular | 1.4.3.2 | M7W_1802 | -
L-Isoleucine:2-oxoglutarate aminotransferase | 2-oxoglutarate + L-isoleucine zwitterion ⇌ (S)-3-methyl-2-oxovalerate + L-glutamate | intracellular | 2.6.1.42, 2.6.1.67 | M7W_1802 | -
R07603 | 2 H(+) + (S)-3-methyl-2-oxovalerate + Thiamine diphosphate ⇌ CO(2) + 2-Methyl-1-hydroxybutyl-TPP | intracellular | 1.2.4.4 | M7W_1726 | -
R07604 | H(+) + [Dihydrolipoyllysine-residue (2-methylpropanoyl)transferase] S-(2-methylbutanoyl)dihydrolipoyllysine + Thiamine diphosphate ⇌ 2-Methyl-1-hydroxybutyl-TPP + Enzyme N6-(lipoyl)lysine | intracellular | 1.2.4.4 | M7W_1726 | -
enzyme N6-(dihydrolipoyl)lysine:NAD+ oxidoreductase | H(+) + NADH(2-) + Enzyme N6-(lipoyl)lysine ⇌ dihydrolipoylprotein + NAD(+) | intracellular | 1.8.1.4 | M7W_1726 or M7W_1723 or M7W_1724 or M7W_1725 | -
(S)-2-methylbutanoyl-CoA:enzyme N6-(dihydrolipoyl)lysine S-(2-methylbutanoyl)transferase | dihydrolipoylprotein + 2-methylbutanoyl-CoA ⇌ CoA + [Dihydrolipoyllysine-residue (2-methylpropanoyl)transferase] S-(2-methylbutanoyl)dihydrolipoyllysine | intracellular | 2.3.1.168 | M7W_1726 | -
L-leucine:NAD+ oxidoreductase (deaminating) | H(+) + NADH(2-) + NH4(+) + 4-methyl-2-oxopentanoate ⇌ L-leucine zwitterion + H2O + NAD(+) | intracellular | 1.4.1.9 | M7W_1802 | -
L-Leucine:2-oxoglutarate aminotransferase | 4-methyl-2-oxopentanoate + L-glutamate ⇌ L-leucine zwitterion + 2-oxoglutarate | intracellular | 2.6.1.42, 2.6.1.6, 2.6.1.67 | M7W_1802 | -
L-Valine:2-oxoglutarate aminotransferase | 3-methyl-2-oxobutanoate + L-glutamate ⇌ L-valine zwitterion + 2-oxoglutarate | intracellular | 2.6.1.42, 2.6.1.6 | M7W_1802 or M7W_1679 | -
L-Valine:NAD+ oxidoreductase(deaminating) | H(+) + NADH(2-) + NH4(+) + 3-methyl-2-oxobutanoate ⇌ L-valine zwitterion + H2O + NAD(+) | intracellular | 1.4.1.23, 1.4.1.9 | M7W_1679 or M7W_1802 | -